A KEGG organism pathway
Organism: Paracoccus sp. AK26 (Prokaryotes > Bacteria > Alphaproteobacteria > Paracoccus)
Projected from a reference pathway through KEGG orthologs, so not all of it need apply to this organism.

[Reactions]
* 3-Chloro-2-methyldienelactone => 3-Chloro-2-methylmaleylacetate. 3-Chloro-2-methyldienelactone + H2O <=> 3-Chloro-2-methylmaleylacetate (R09220, EC 3.1.1.45). Catalysed by carboxymethylenebutenolidase: FIU66_16815.
* 2-Chloro-5-methyl-cis-dienelactone => 2-Chloro-5-methylmaleylacetate. 2-Chloro-5-methyl-cis-dienelactone + H2O <=> 2-Chloro-5-methylmaleylacetate (R09222, EC 3.1.1.45). Catalysed by carboxymethylenebutenolidase: FIU66_16815.

This pathway is Toluene degradation - Paracoccus sp. AK26.
KEGG pathway paak00623
Class: Metabolism > Xenobiotics biodegradation and metabolism
